meoh_v2_KBase_model (marichards/methanococcus): Glycolysis / Gluconeogenesis
Organism: an organism or community that the file does not name
14 reactions and 15 genes.
The model file names no subsystems; reactions are grouped by the subsystem or pathway that their identifiers have in BiGG, VMH, KEGG or MetaCyc, so a group may be only a fragment of its pathway.

1. 2-Phospho-D-glycerate hydro-lyase (rxn00459_c0__c0), EC 4.2.1.11
   2-Phospho-D-glycerate <=> Phosphoenolpyruvate + H2O  (cytosol_0)
   Genes: kb|g.575.peg.396

2. ATP:pyruvate O2-phosphotransferase (rxn00148_c0__c0), EC 2.7.1.40
   Pyruvate + ATP <=> Phosphoenolpyruvate + ADP  (cytosol_0)
   Genes: kb|g.575.peg.1605

3. pyruvate:thiamin diphosphate acetaldehydetransferase (rxn00011_c0__c0), EC 1.2.4.1, 2.2.1.6, 4.1.1.1
   Pyruvate + H+ + TPP => 2-Hydroxyethyl-ThPP + CO2  (cytosol_0)
   Genes: (kb|g.575.peg.651) and (kb|g.575.peg.650)

4. Acetate:CoA ligase (AMP-forming) (rxn00175_c0__c0), EC 6.2.1.1
   CoA + ATP + H+ + Acetate => Acetyl-CoA + AMP + PPi  (cytosol_0)
   Genes: kb|g.575.peg.148

5. Ethanol:NAD+ oxidoreductase (rxn00543_c0__c0), EC 1.1.1.1, 1.1.1.71
   NAD + Ethanol <=> Acetaldehyde + NADH + H+  (cytosol_0)
   Genes: kb|g.575.peg.802

6. 2-Phospho-D-glycerate 2,3-phosphomutase (rxn01106_c0__c0), EC 5.4.2.1, 5.4.2.11, 5.4.2.12
   2-Phospho-D-glycerate <=> 3-Phosphoglycerate  (cytosol_0)
   Genes: kb|g.575.peg.598 or kb|g.575.peg.1439 or kb|g.575.peg.112

7. ATP:3-phospho-D-glycerate 1-phosphotransferase (rxn01100_c0__c0), EC 2.7.2.3
   3-Phosphoglycerate + ATP + H+ <=> ADP + 1,3-Bisphospho-D-glycerate  (cytosol_0)
   Genes: kb|g.575.peg.1532

8. D-Glyceraldehyde-3-phosphate:NADP+ oxidoreductase(phosphorylating) (rxn00782_c0__c0), EC 1.2.1.13, 1.2.1.59
   1,3-Bisphospho-D-glycerate + NADPH => Glyceraldehyde3-phosphate + NADP + Phosphate  (cytosol_0)
   Genes: kb|g.575.peg.325

9. D-glyceraldehyde-3-phosphate:ferredoxin oxidoreductase (rxn07191_c0__c0), EC 1.2.7.5, 1.2.7.6
   Glyceraldehyde3-phosphate + H2O + Oxidizedferredoxin => 3-Phosphoglycerate + 3 H+ + Reducedferredoxin  (cytosol_0)
   Genes: kb|g.575.peg.945

10. D-Glyceraldehyde-3-phosphate:NAD+ oxidoreductase(phosphorylating) (rxn00781_c0__c0), EC 1.2.1.12, 1.2.1.59
   Glyceraldehyde3-phosphate + NADP + Phosphate <=> 1,3-Bisphospho-D-glycerate + NADPH  (cytosol_0)
   Genes: kb|g.575.peg.325

11. D-Glyceraldehyde-3-phosphate ketol-isomerase (rxn00747_c0__c0), EC 5.3.1.1
   Glyceraldehyde3-phosphate <=> Glycerone-phosphate  (cytosol_0)
   Genes: kb|g.575.peg.687

12. alpha-D-Glucose 6-phosphate ketol-isomerase (rxn01977_c0__c0), EC 5.1.3.15, 5.3.1.9
   D-glucose-6-phosphate <=> beta-D-Glucose 6-phosphate  (cytosol_0)
   Genes: kb|g.575.peg.1295

13. beta-D-Glucose 6-phosphate ketol-isomerase (rxn02380_c0__c0), EC 5.3.1.9
   beta-D-Glucose 6-phosphate <=> D-fructose-6-phosphate  (cytosol_0)
   Genes: kb|g.575.peg.1295

14. Acetate:CoA ligase (ADP-forming) (rxn00172_c0__c0), EC 6.2.1.13
   CoA + ATP + Acetate => Acetyl-CoA + ADP + Phosphate  (cytosol_0)
   Genes: kb|g.575.peg.253

Genes: kb|g.575.peg.396, kb|g.575.peg.945, kb|g.575.peg.1295, kb|g.575.peg.325, kb|g.575.peg.651, kb|g.575.peg.650, kb|g.575.peg.148, kb|g.575.peg.802, kb|g.575.peg.598, kb|g.575.peg.1439, kb|g.575.peg.112, kb|g.575.peg.1605, kb|g.575.peg.1532, kb|g.575.peg.687, kb|g.575.peg.253